GCA_003697165.2 (dienerlab/2026_strain_course): glucose and glucose-1-phosphate degradation
Organism: an organism or community that the file does not name
58 reactions and 8 genes.

1. D-Glucose-1-phosphate phosphohydrolase (rxn00221_c0), EC 3.1.3.10
   H2O + Glucose-1-phosphate -> Phosphate + D-Glucose  (cytosol)
   Genes: CP033092_2_2874 or CP033092_2_2886 or CP033092_2_4405

2. ATP:D-glucose 6-phosphotransferase (rxn00216_c0), EC 2.7.1.1, 2.7.1.2
   D-Glucose + ATP -> H+ + ADP + D-glucose-6-phosphate  (cytosol)
   Genes: CP033092_2_1407

3. alpha-D-Glucose 1-phosphate 1,6-phosphomutase (rxn00704_c0), EC 5.4.2.2
   Glucose-1-phosphate <-> D-glucose-6-phosphate  (cytosol)
   Genes: CP033092_2_1834 or CP033092_2_3153

4. ITP:D-glucose 6-phosphotransferase (rxn00518_c0), EC 2.7.1.1, 2.7.1.2
   D-Glucose + ITP -> H+ + D-glucose-6-phosphate + IDP  (cytosol)
   Genes: CP033092_2_1407

5. dATP:D-glucose 6-phosphotransferase (rxn00841_c0), EC 2.7.1.1, 2.7.1.2
   D-Glucose + dATP -> H+ + D-glucose-6-phosphate + dADP  (cytosol)
   Genes: CP033092_2_1407

6. D-glucose:ubiquinone oxidoreductase (rxn07122_c0), EC 1.1.5.2
   D-Glucose + Q -> Gluconolactone + QH2  (cytosol)
   Genes: CP033092_2_3644

7. D-Glucono-1,5-lactone lactonohydrolase (rxn01107_c0), EC 3.1.1.17
   H2O + Gluconolactone -> H+ + GLCN  (cytosol)

8. gluconolactonase (rxn12197_c0), EC 3.1.1.17
   H2O [cytosol] + Gluconolactone [cytosol] -> GLCN [cytosol] + H+ [extracellular space]

9. ATP:D-fructose 6-phosphotransferase (rxn00547_c0), EC 2.7.1.1, 2.7.1.2
   ATP + D-Fructose -> H+ + ADP + D-fructose-6-phosphate  (cytosol)
   Genes: CP033092_2_1407

10. ITP:D-fructose 6-phosphotransferase (rxn00635_c0), EC 2.7.1.1, 2.7.1.2
   D-Fructose + ITP -> H+ + IDP + D-fructose-6-phosphate  (cytosol)
   Genes: CP033092_2_1407

11. D-Ribose 1,5-phosphomutase (rxn00778_c0), EC 5.4.2.2
   Ribose 1-phosphate <-> ribose-5-phosphate  (cytosol)
   Genes: CP033092_2_1834 or CP033092_2_3153 or CP033092_2_3789

12. dATP:D-fructose 6-phosphotransferase (rxn00842_c0), EC 2.7.1.1, 2.7.1.2
   D-Fructose + dATP -> H+ + D-fructose-6-phosphate + dADP  (cytosol)
   Genes: CP033092_2_1407

13. ATP:D-mannose 6-phosphotransferase (rxn00975_c0), EC 2.7.1.1, 2.7.1.2
   ATP + D-Mannose -> H+ + ADP + D-mannose-6-phosphate  (cytosol)
   Genes: CP033092_2_1407

14. ITP:D-mannose 6-phosphotransferase (rxn00976_c0), EC 2.7.1.1, 2.7.1.2
   ITP + D-Mannose -> H+ + IDP + D-mannose-6-phosphate  (cytosol)
   Genes: CP033092_2_1407

15. dATP:D-mannose 6-phosphotransferase (rxn00978_c0), EC 2.7.1.1, 2.7.1.2
   dATP + D-Mannose -> H+ + D-mannose-6-phosphate + dADP  (cytosol)
   Genes: CP033092_2_1407

16. ATP:D-glucosamine 6-phosphotransferase (rxn01439_c0), EC 2.7.1.1, 2.7.1.2
   ATP + GLUM -> H+ + ADP + D-Glucosamine phosphate  (cytosol)
   Genes: CP033092_2_1407

17. ITP:D-glucosamine 6-phosphotransferase (rxn01442_c0), EC 2.7.1.1, 2.7.1.2
   ITP + GLUM -> H+ + IDP + D-Glucosamine phosphate  (cytosol)
   Genes: CP033092_2_1407

18. dATP:D-glucosamine 6-phosphotransferase (rxn01443_c0), EC 2.7.1.1, 2.7.1.2
   dATP + GLUM -> H+ + D-Glucosamine phosphate + dADP  (cytosol)
   Genes: CP033092_2_1407

19. L-Arabinono-1,5-lactone lactonohydrolase (rxn01829_c0), EC 3.1.1.17
   H2O + L-Arabinono-1,5-lactone -> H+ + L-Arabinonate  (cytosol)

20. ATP:D-hexose 6-phosphotransferase (rxn02042_c0), EC 2.7.1.1, 2.7.1.2
   ATP + D-Hexose -> ADP + D-Hexose 6-phosphate  (cytosol)
   Genes: CP033092_2_1407

21. ITP:D-hexose 6-phosphotransferase (rxn02043_c0), EC 2.7.1.1, 2.7.1.2
   ITP + D-Hexose -> IDP + D-Hexose 6-phosphate  (cytosol)
   Genes: CP033092_2_1407

22. dATP:D-hexose 6-phosphotransferase (rxn02044_c0), EC 2.7.1.1, 2.7.1.2
   dATP + D-Hexose -> dADP + D-Hexose 6-phosphate  (cytosol)
   Genes: CP033092_2_1407

23. ATP:D-hexose 6-phosphotransferase (rxn02057_c0), EC 2.7.1.1, 2.7.1.2
   ATP + Sorbitol -> H+ + ADP + Sorbitol 6-phosphate  (cytosol)
   Genes: CP033092_2_1407

24. ITP:D-hexose 6-phosphotransferase (rxn02059_c0), EC 2.7.1.1, 2.7.1.2
   ITP + Sorbitol -> H+ + IDP + Sorbitol 6-phosphate  (cytosol)
   Genes: CP033092_2_1407

25. dATP:D-hexose 6-phosphotransferase (rxn02060_c0), EC 2.7.1.1, 2.7.1.2
   Sorbitol + dATP -> H+ + dADP + Sorbitol 6-phosphate  (cytosol)
   Genes: CP033092_2_1407

26. L-Gulono-1,4-lactone lactonohydrolase (rxn02100_c0), EC 3.1.1.17
   H2O + L-Gulonolactone <-> H+ + Gulonate  (cytosol)

27. alpha-D-Hexose 1-phosphate 1,6-phosphomutase (rxn02379_c0), EC 5.4.2.2
   alpha-D-Hexose 1-phosphate <-> alpha-D-Hexose 6-phosphate  (cytosol)
   Genes: CP033092_2_1834 or CP033092_2_3153

28. epsilon-Caprolactone lactonohydrolase (rxn02663_c0), EC 3.1.1.17
   H2O + 2-Oxepanone -> H+ + 6-Hydroxyhexanoate  (cytosol)

29. L-Dehydroascorbate lactonohydrolase (rxn03275_c0), EC 3.1.1.17
   H2O + Dehydroascorbate -> 2,3-Dioxo-L-gulonate  (cytosol)

30. N-acetyl-D-galactosamine 1-phosphatase (periplasm) (rxn08035_c0), EC 3.1.3.10
   H2O + N-Acetyl-D-galactosamine 1-phosphate -> Phosphate + H+ + N-Acetyl-D-chondrosamine  (cytosol)
   Genes: CP033092_2_2874 or CP033092_2_2886 or CP033092_2_4405

31. N-acetyl-D-glucosamine 1-phosphatase (periplasm) (rxn08038_c0), EC 3.1.3.10
   H2O + N-Acetyl-D-glucosamine1-phosphate -> Phosphate + N-Acetyl-D-glucosamine  (cytosol)
   Genes: CP033092_2_2874 or CP033092_2_2886 or CP033092_2_4405

32. D-galactose 1-phosphatase (rxn08571_c0), EC 3.1.3.10
   H2O + D-Galactose 1-phosphate -> Phosphate + Galactose  (cytosol)
   Genes: CP033092_2_2874 or CP033092_2_2886 or CP033092_2_4405

33. alpha-D-glucose 1,6-phosphomutase (rxn12204_c0), EC 5.4.2.2
   Glucose-1-phosphate <-> beta-D-Glucose 6-phosphate  (cytosol)
   Genes: CP033092_2_1834 or CP033092_2_3153

34. D-Glucose-1-phosphate phosphohydrolase (rxn15030_c0), EC 3.1.3.10
   H2O + Glucose-1-phosphate -> Phosphate + beta-D-Glucose  (cytosol)
   Genes: CP033092_2_2874 or CP033092_2_2886 or CP033092_2_4405

35. ATP:beta-D-glucose 6-phosphotransferase (rxn01169_c0), EC 2.7.1.1, 2.7.1.2
   beta-D-Glucose + ATP -> H+ + ADP + beta-D-Glucose 6-phosphate  (cytosol)
   Genes: CP033092_2_1407

36. ITP:D-glucose 6-phosphotransferase (rxn15059_c0), EC 2.7.1.1, 2.7.1.2
   beta-D-Glucose + ITP -> H+ + IDP + beta-D-Glucose 6-phosphate  (cytosol)
   Genes: CP033092_2_1407

37. dATP:D-glucose 6-phosphotransferase (rxn15149_c0), EC 2.7.1.1, 2.7.1.2
   beta-D-Glucose + dATP -> H+ + dADP + beta-D-Glucose 6-phosphate  (cytosol)
   Genes: CP033092_2_1407

38. D-glucose:ubiquinone oxidoreductase (rxn15632_c0), EC 1.1.5.2
   beta-D-Glucose + Q -> Gluconolactone + QH2  (cytosol)
   Genes: CP033092_2_3644

39. ATP:D-fructose 6-phosphotransferase (rxn15081_c0), EC 2.7.1.1, 2.7.1.2
   ATP + D-Fructose -> H+ + ADP + 6-O-phosphonato-beta-D-fructofuranose  (cytosol)
   Genes: CP033092_2_1407

40. ITP:D-fructose 6-phosphotransferase (rxn15084_c0), EC 2.7.1.1, 2.7.1.2
   D-Fructose + ITP -> H+ + IDP + 6-O-phosphonato-beta-D-fructofuranose  (cytosol)
   Genes: CP033092_2_1407

41. alpha-D-glucose-1-phosphate phosphohydrolase (rxn15095_c0), EC 3.1.3.10
   H2O + Glucose-1-phosphate -> Phosphate + ALPHA-D-GLUCOSE  (cytosol)
   Genes: CP033092_2_2874 or CP033092_2_2886 or CP033092_2_4405

42. ITP:D-glucose 6-phosphotransferase (rxn15058_c0), EC 2.7.1.1, 2.7.1.2
   ITP + ALPHA-D-GLUCOSE -> H+ + IDP + 6-O-phosphonato-alpha-D-glucopyranose  (cytosol)
   Genes: CP033092_2_1407

43. dATP:D-glucose 6-phosphotransferase (rxn15148_c0), EC 2.7.1.1, 2.7.1.2
   dATP + ALPHA-D-GLUCOSE -> H+ + dADP + 6-O-phosphonato-alpha-D-glucopyranose  (cytosol)
   Genes: CP033092_2_1407

44. ATP:alpha-D-glucose 6-phosphotransferase (rxn15249_c0), EC 2.7.1.1, 2.7.1.2
   ATP + ALPHA-D-GLUCOSE -> H+ + ADP + 6-O-phosphonato-alpha-D-glucopyranose  (cytosol)
   Genes: CP033092_2_1407

45. D-glucose:ubiquinone oxidoreductase (rxn15633_c0), EC 1.1.5.2
   Q + ALPHA-D-GLUCOSE -> Gluconolactone + QH2  (cytosol)
   Genes: CP033092_2_3644

46. D-Ribose 1,5-phosphomutase (rxn15115_c0), EC 5.4.2.2
   Ribose 1-phosphate <-> alpha-D-Ribose 5-phosphate  (cytosol)
   Genes: CP033092_2_1834 or CP033092_2_3153 or CP033092_2_3789

47. dATP:D-fructose 6-phosphotransferase (rxn15150_c0), EC 2.7.1.1, 2.7.1.2
   D-Fructose + dATP -> H+ + dADP + 6-O-phosphonato-beta-D-fructofuranose  (cytosol)
   Genes: CP033092_2_1407

48. ATP:D-mannose 6-phosphotransferase (rxn15173_c0), EC 2.7.1.1, 2.7.1.2
   ATP + ALPHA-D-MANNOSE -> H+ + ADP + D-mannose-6-phosphate  (cytosol)
   Genes: CP033092_2_1407

49. ATP:D-mannose 6-phosphotransferase (rxn15174_c0), EC 2.7.1.1, 2.7.1.2
   ATP + beta-D-Mannose -> H+ + ADP + D-mannose-6-phosphate  (cytosol)
   Genes: CP033092_2_1407

50. ITP:D-mannose 6-phosphotransferase (rxn15175_c0), EC 2.7.1.1, 2.7.1.2
   ITP + ALPHA-D-MANNOSE -> H+ + IDP + D-mannose-6-phosphate  (cytosol)
   Genes: CP033092_2_1407

51. ITP:D-mannose 6-phosphotransferase (rxn15176_c0), EC 2.7.1.1, 2.7.1.2
   ITP + beta-D-Mannose -> H+ + IDP + D-mannose-6-phosphate  (cytosol)
   Genes: CP033092_2_1407

52. dATP:D-mannose 6-phosphotransferase (rxn15180_c0), EC 2.7.1.1, 2.7.1.2
   dATP + ALPHA-D-MANNOSE -> H+ + D-mannose-6-phosphate + dADP  (cytosol)
   Genes: CP033092_2_1407

53. dATP:D-mannose 6-phosphotransferase (rxn15181_c0), EC 2.7.1.1, 2.7.1.2
   dATP + beta-D-Mannose -> H+ + D-mannose-6-phosphate + dADP  (cytosol)
   Genes: CP033092_2_1407

54. ATP:D-glucosamine 6-phosphotransferase (rxn15284_c0), EC 2.7.1.1, 2.7.1.2
   ATP + beta-D-Glucosamine -> H+ + ADP + D-Glucosamine phosphate  (cytosol)
   Genes: CP033092_2_1407

55. ITP:D-glucosamine 6-phosphotransferase (rxn15287_c0), EC 2.7.1.1, 2.7.1.2
   ITP + beta-D-Glucosamine -> H+ + IDP + D-Glucosamine phosphate  (cytosol)
   Genes: CP033092_2_1407

56. dATP:D-glucosamine 6-phosphotransferase (rxn15288_c0), EC 2.7.1.1, 2.7.1.2
   dATP + beta-D-Glucosamine -> H+ + D-Glucosamine phosphate + dADP  (cytosol)
   Genes: CP033092_2_1407

57. ATP:D-fructose 6-phosphotransferase (rxn15435_c0), EC 2.7.1.1, 2.7.1.2
   ATP + FRUCTOSE -> H+ + ADP + 6-O-phosphonato-beta-D-fructofuranose  (cytosol)
   Genes: CP033092_2_1407

58. alpha-D-glucose-1-phosphate phosphohydrolase (rxn19811_c0), EC 3.1.3.10
   H2O + Glucose-1-phosphate -> Phosphate + (2R,3S,4R,5R)-2,3,4,5,6-pentahydroxyhexanal  (cytosol)
   Genes: CP033092_2_2874 or CP033092_2_2886 or CP033092_2_4405